# De Novo Triacylglycerol Biosynthesis TG(15:0/20:5(5Z,8Z,11Z,14Z,17Z)/18:1(9Z)) (SMP0017545, PW018420)

Organism: Homo sapiens
Category: Metabolite Pathway / Metabolic

## Description
A triglyceride (TG, triacylglycerol, TAG, or triacylglyceride) is an ester derived from glycerol and three fatty acids. Triglycerides are the main constituents of body fat in humans and other animals, as well as vegetable fat. They are also present in the blood to enable the bidirectional transference of adipose fat and blood glucose from the liver, and are a major component of human skin oils. (Wikipedia) De novo biosynthesis of triglycerides is also known as the phosphatidic acid pathway, and it is mainly associated with the liver and adipose tissue. All membrane-localized enzymes are coloured dark green in the image. First, dihydroxyacetone phosphate (or glycerone phosphate) from glycolysis is used by the cytosolic enzyme glycerol-3-phosphate dehydrogenase [NAD(+)] to synthesize sn-glycerol 3-phosphate. Second, the mitochondrial outer membrane enzyme glycerol-3-phosphate acyltransferase esterifies an acyl-group to the sn-1 position of sn-glycerol 3-phosphate to form 1-acyl-sn-glycerol 3-phosphate (lysophosphatidic acid or LPA). The next three steps are localized to the endoplasmic reticulum membrane. The enzyme 1-acyl-sn-glycerol-3-phosphate acyltransferase converts LPA into phosphatidic acid (1,2-diacyl-sn-glycerol 3-phosphate) by esterifying an acyl-group to the sn-2 position of the glycerol backbone. Next, magnesium-dependent phosphatidate phosphatase catalyzes the conversion of phosphatidic acid into diacylglycerol. Last, the enzyme diacylglycerol O-acyltransferase synthesizes triacylglycerol from diacylglycerol and a fatty acyl-CoA.

## Reactions
1. NADH + Dihydroxyacetone phosphate + Hydrogen Ion => NAD + Glycerol 3-phosphate; catalyst: Glycerol-3-phosphate dehydrogenase [NAD(+)], cytoplasmic (GPD1)
2. Pentadecanoyl-CoA + Glycerol 3-phosphate => Coenzyme A + LPA(15:0/0:0); catalyst: Glycerol-3-phosphate acyltransferase 1, mitochondrial (GPAM)
3. Eicosapentaenoyl-CoA + LPA(15:0/0:0) => Coenzyme A + PA(15:0/20:5(5Z,8Z,11Z,14Z,17Z)); catalyst: 1-acyl-sn-glycerol-3-phosphate acyltransferase alpha (AGPAT1)
4. Water + PA(15:0/20:5(5Z,8Z,11Z,14Z,17Z)) => DG(15:0/20:5(5Z,8Z,11Z,14Z,17Z)/0:0) + Phosphate; catalyst: Phosphatidate phosphatase LPIN1 (LPIN1)
5. DG(15:0/20:5(5Z,8Z,11Z,14Z,17Z)/0:0) + Oleoyl-CoA => Coenzyme A + TG(15:0/20:5(5Z,8Z,11Z,14Z,17Z)/18:1(9Z)); catalyst: Diacylglycerol O-acyltransferase 1 (DGAT1)

## Linked pathways
Glycolysis via Dihydroxyacetone phosphate

## Proteins
Glycerol-3-phosphate acyltransferase 1, mitochondrial (GPAM, Q9HCL2); Glycerol-3-phosphate dehydrogenase [NAD(+)], cytoplasmic (GPD1, P21695); 1-acyl-sn-glycerol-3-phosphate acyltransferase alpha (AGPAT1, Q99943); Diacylglycerol O-acyltransferase 1 (DGAT1, O75907); Phosphatidate phosphatase LPIN1 (LPIN1, Q14693)

## Metabolites
Coenzyme A; DG(15:0/20:5(5Z,8Z,11Z,14Z,17Z)/0:0); Dihydroxyacetone phosphate; Eicosapentaenoyl-CoA; Glycerol 3-phosphate; Hydrogen Ion; LPA(15:0/0:0); NAD; NADH; Oleoyl-CoA; PA(15:0/20:5(5Z,8Z,11Z,14Z,17Z)); Pentadecanoyl-CoA; Phosphate; TG(15:0/20:5(5Z,8Z,11Z,14Z,17Z)/18:1(9Z)); Water

## References
PMID 18238778, PMID 21873652, PMID 16214399, PMID 8944226, PMID 24549054, PMID 7772607, PMID 14702039, PMID 17974005